S. cerevisiae genome-scale model (behzadk/ParaGEM): Glutamate metabolism (aminosugars metabolism)
Organism: Saccharomyces cerevisiae S288C
17 reactions and 16 genes.

reaction | equation | compartment | EC | gene rule | PMID
PCM1_1: Phosphoacetylglucosamine mutase | N-acetyl-D-glucosamine 1-phosphate_C8H16NO9P ⇌ N-acetyl-D-glucosamine 6-phosphate_C8H16NO9P | cytoplasm | 5.4.2.3 | PCM1 | -
GNA1: Glucosamine 6-phosphate N-acetyltransferase | D-glucosamine 6-phosphate_C6H14NO8P + acetyl-CoA_C23H38N7O17P3S ⇌ N-acetyl-D-glucosamine 6-phosphate_C8H16NO9P + coenzyme A_C21H36N7O16P3S | cytoplasm | 2.3.1.4 | GNA1 | -
PUT2: Delta-1-pyrroline-5-carboxylate dehydrogenase, mitochondrial | L-glutamate 5-semialdehyde_C5H9NO3 + NADP(+)_C21H28N7O17P3 → NADPH_C21H30N7O17P3 + glutamate_C5H9NO4 | mitochondrion | 1.5.1.12 | PUT2 | -
QRI1: UDP-N-acetylglucosamine pyrophosphorylase | N-acetyl-D-glucosamine 1-phosphate_C8H16NO9P + UTP_C9H15N2O15P3 ⇌ UDP-N-acetyl-D-galactosamine_C17H27N3O17P2 + diphosphate_H4O7P2 | cytoplasm | 2.7.7.23 | QRI1 | -
CHS1: Chitin synthase 1 | UDP-N-acetyl-D-galactosamine_C17H27N3O17P2 → UDP_C9H14N2O12P2 + chitin | cytoplasm | 2.4.1.16 | CHS3 or CHS2 or CHS1 | -
U41_: Hypothetical enzyme | (S)-1-pyrroline-5-carboxylate_C5H7NO2 + NAD(+)_C21H27N7O14P2 → NADH_C21H29N7O14P2 + glutamate_C5H9NO4 | mitochondrion | - | - | -
GAD1: Glutamate decarboxylase | L-glutamate_C5H9NO4 → CO2_CO2 + gamma-aminobutyrate_C4H9NO2 | cytoplasm | 4.1.1.15 | GAD1 | -
UGA1: 4-aminobutyrate aminotransferase | 2-oxoglutarate_C5H6O5 + gamma-aminobutyrate_C4H9NO2 → L-glutamate_C5H9NO4 + succinate semialdehyde_C4H6O3 | cytoplasm | 2.6.1.19 | UGA1 | -
GDH2: NAD-specific glutamate dehydrogenase | L-glutamate_C5H9NO4 + NAD(+)_C21H27N7O14P2 → 2-oxoglutarate_C5H6O5 + NADH_C21H29N7O14P2 + NH3_H3N | cytoplasm | 1.4.1.2 | GDH2 | -
GDH1: NADP-specific glutamate dehydrogenase 1 | 2-oxoglutarate_C5H6O5 + NADPH_C21H30N7O17P3 + NH3_H3N → L-glutamate_C5H9NO4 + NADP(+)_C21H28N7O17P3 | cytoplasm | 1.4.1.4 | GDH3 or GDH1 | -
GLN1: Glutamine synthetase | ATP_C10H16N5O13P3 + L-glutamate_C5H9NO4 + NH3_H3N → ADP_C10H15N5O10P2 + L-glutamine_C5H10N2O3 + phosphate_H3O4P | cytoplasm | 6.3.1.2 | GLN1 | -
GFA1: Glucosamine--fructose-6-phosphate aminotransferase [isomerizing] | L-glutamine_C5H10N2O3 + beta-D-fructofuranose 6-phosphate_C6H13O9P → D-glucosamine 6-phosphate_C6H14NO8P + L-glutamate_C5H9NO4 | cytoplasm | 2.6.1.16 | GFA1 | -
PCM1_2: Phosphoacetylglucosamine mutase | D-glucosamine 6-phosphate_C6H14NO8P ⇌ D-glucosamine 1-phosphate_C6H14NO8P | cytoplasm | 5.4.2.3 | PCM1 | -
U44_: Glucosamine-6-phosphate deaminase | D-glucosamine 6-phosphate_C6H14NO8P → NH3_H3N + beta-D-fructofuranose 6-phosphate_C6H13O9P | cytoplasm | 5.3.1.10 | - | -
GLT1: Glutamate synthase [NADH] | 2-oxoglutarate_C5H6O5 + L-glutamine_C5H10N2O3 + NADH_C21H29N7O14P2 → 2 L-glutamate_C5H9NO4 + NAD(+)_C21H27N7O14P2 | cytoplasm | 1.4.1.14 | GLT1 | -
U42_: Glutaminase A | L-glutamine_C5H10N2O3 → L-glutamate_C5H9NO4 + NH3_H3N | cytoplasm | 3.5.1.2 | - | -
YBR006W: Succinate-semialdehyde dehydrogenase [NADP+] | NADP(+)_C21H28N7O17P3 + succinate semialdehyde_C4H6O3 → NADPH_C21H30N7O17P3 + succinate_C4H6O4 | cytoplasm | 1.2.1.16 | UGA2 | -

Genes: CHS3, CHS2, CHS1, GAD1, GDH3, GDH1, GDH2, GFA1, GLN1, GLT1, GNA1, PCM1, PUT2, QRI1, UGA1, UGA2